93061.132 (emmamglass/PATHGENN): Benzoate degradation
Organism: Staphylococcus aureus subsp. aureus NCTC 8325
8 reactions and 10 genes.
The model file names no subsystems; reactions are grouped by the subsystem or pathway that their identifiers have in BiGG, VMH, KEGG or MetaCyc, so a group may be only a fragment of its pathway.
Identifiers like pyg:AWM70_15485 are KEGG genes, often of other species, which seem to stand in for this genome's matching genes.

reaction | equation | compartment | EC | gene rule | PMID
rxn02144_c: 4-Carboxymethylbut-3-en-4-olide enol-lactonohydrolase | 3-oxoadipate-enol-lactone + H2O ⇌ 3-Oxoadipate + H+ | cytosol | 3.1.1.24 | pyg:AWM70_15485 or pgq:FK545_10920 or sscu:CEP64_11260 | -
rxn03617_c: 3-hydroxypimeloyl-CoA:NAD+ oxidoreductase | 3-Hydroxypimelyl-CoA + NAD ⇌ 3-Ketopimelyl-CoA + NADH + H+ | cytosol | 1.1.1.259 | sac:SACOL0212 | -
rxn03866_c: dicarboxylate 3oxoacyl-coa thiolase (c7:0) | CoA + 3-Ketopimelyl-CoA ⇌ Acetyl-CoA + Glutaryl-CoA | cytosol | 2.3.1.- | sao:SAOUHSC_00195 | -
rxn03089_c: 2-Hydroxy-4-oxobutane-1,2,4-tricarboxylate 2,3-hydro-lyase | 4-Carboxy-4-hydroxy-2-oxoadipate ⇌ 4-Oxalomesaconate + H2O | cytosol | 4.2.1.83 | mse:Msed_1056 | -
rxn07602_c: 2,3-dihydroxybenzenesulfonate 2,3-dioxygenase | 3-Sulfocatechol + H2O + O2 → 2-Hydroxymuconate + 2 H+ + Sulfite | cytosol | 1.13.11.2 | sac:SACOL2533 or sac:SACOL1207 | -
rxn02788_c: 4-oxalocrotonate tautomerase | 2-Hydroxymuconate ⇌ 4-Oxalocrotonate | cytosol | 5.3.2.-, 5.3.2.6 | sau:SAS044 | -
rxn00592_c: 2,3-Dihydroxybenzoate carboxy-lyase | 2,3-Dihydroxybenzoate + H+ → CO2 + Catechol | cytosol | 4.1.1.46 | psin:CAK95_14285 | -
rxn00587_c: Catechol:oxygen 2,3-oxidoreductase(decyclizing) | Catechol + O2 → 2-Hydroxymuconic semialdehyde + H+ | cytosol | 1.13.11.2 | sac:SACOL2533 or sac:SACOL1207 | -